One subsystem of AGORA2 Blautia nov ERR2221260, a genome-scale metabolic model of Blautia nov ERR2221260, version 2.01: 12 reactions and 13 genes.

1. N-Acetylneuraminate lyase, EC 4.1.3.3
   N-acetylneuraminate → N-acetyl-D-mannosamine + Pyruvate  (cytosol)
   Genes: ERR2221260.contigs.RAST.CDS.2625

2. UDP-N-acetyl-D-glucosamine 2-epimerase (Hydrolysis), EC 3.2.1.183, 5.1.3.14, 5.1.3.7
   H2O + UDP-N-acetyl-alpha-D-glucosamine(2-) ⇌ N-acetyl-D-mannosamine + H+ + UDP  (cytosol)
   Genes: ERR2221260.contigs.RAST.CDS.480

3. N-Acetylglucosamine-6-Phosphate Deacetylase, EC 3.5.1.25
   N-acetyl-D-glucosamine 6-phosphate(2-) + H2O → Acetate + D-Glucosamine 6-phosphate  (cytosol)
   Genes: ERR2221260.contigs.RAST.CDS.992

4. Glucosamine-6-Phosphate Deaminase, EC 3.5.99.6
   D-Glucosamine 6-phosphate + H2O → D-Fructose 6-phosphate + Ammonium  (cytosol)
   Genes: ERR2221260.contigs.RAST.CDS.262

5. Glutamine-Fructose-6-Phosphate Transaminase, EC 2.6.1.16
   D-Fructose 6-phosphate + L-glutamine → D-Glucosamine 6-phosphate + L-glutamate  (cytosol)
   Genes: ERR2221260.contigs.RAST.CDS.2334 or ERR2221260.contigs.RAST.CDS.1099

6. CDPglucose 4,6-hydro-lyase, EC 4.2.1.45
   CDPglucose → CDP-4-dehydro-6-deoxy-D-glucose + H2O  (cytosol)
   Genes: ERR2221260.contigs.RAST.CDS.767

7. UDP-N-Acetylglucosamine Diphosphorylase, EC 2.7.7.23
   N-Acetyl-D-glucosamine 1-phosphate + H+ + UTP → Diphosphate + UDP-N-acetyl-alpha-D-glucosamine(2-)  (cytosol)
   Genes: ERR2221260.contigs.RAST.CDS.2923 and unknown gene

8. UDP-N-acetylglucosamine 2-epimerase, EC 5.1.3.14
   UDP-N-acetyl-alpha-D-glucosamine(2-) ⇌ UDP-N-acetyl-D-mannosamine  (cytosol)
   Genes: ERR2221260.contigs.RAST.CDS.480

9. beta-1,4-N-acetylmannosaminyltransferase, EC 2.4.1.187
   UDP-N-acetyl-D-mannosamine + Undecaprenyl diphospho N-acetyl-glucosamine ⇌ N-Acetyl-beta-D-mannosaminyl-1,4-N-acetyl-D- glucosaminyldiphosphoundecaprenol + H+ + UDP  (cytosol)

10. UDP-N-Acetylglucosamine 4-Epimerase, EC 5.1.3.7
   UDP-N-acetyl-alpha-D-glucosamine(2-) ⇌ UDP-N-acetyl-D-galactosamine(2-)  (cytosol)
   Genes: ERR2221260.contigs.RAST.CDS.760 or ERR2221260.contigs.RAST.CDS.270

11. UDP-N-acetylglucosamine 1-carboxyvinyltransferase (EC 2.5.1.7)
   Phosphoenolpyruvate + UDP-N-acetyl-alpha-D-glucosamine(2-) ⇌ phosphate + UDP-N-acetyl-3-O-(1-carboxyvinyl)-D-glucosamine  (cytosol)
   Genes: ERR2221260.contigs.RAST.CDS.2199 or ERR2221260.contigs.RAST.CDS.628

12. UDPgalactopyranose mutase, EC 5.4.99.9
   UDP-D-galactose(2-) → UDP-D-galacto-1,4-furanose  (cytosol)
   Genes: ERR2221260.contigs.RAST.CDS.2464

Genes: ERR2221260.contigs.RAST.CDS.2625, ERR2221260.contigs.RAST.CDS.992, ERR2221260.contigs.RAST.CDS.767, ERR2221260.contigs.RAST.CDS.262, ERR2221260.contigs.RAST.CDS.2334, ERR2221260.contigs.RAST.CDS.1099, ERR2221260.contigs.RAST.CDS.480, ERR2221260.contigs.RAST.CDS.760, ERR2221260.contigs.RAST.CDS.270, ERR2221260.contigs.RAST.CDS.2199, ERR2221260.contigs.RAST.CDS.628, ERR2221260.contigs.RAST.CDS.2923, ERR2221260.contigs.RAST.CDS.2464

Subsystem: Aminosugar metabolism